Glycolysis / Gluconeogenesis in Campylobacter hyointestinalis subsp. hyointestinalis LMG 9260
Subsystem of 1031746.3 (emmamglass/PATHGENN), a genome-scale metabolic model of Campylobacter hyointestinalis subsp. hyointestinalis LMG 9260. It holds 19 reactions and 22 genes.
The model file names no subsystems; reactions are grouped by the subsystem or pathway that their identifiers have in BiGG, VMH, KEGG or MetaCyc, so a group may be only a fragment of its pathway.
Gene identifiers with a prefix, such as tbz:BK011_03200, appear to be sequence matches in KEGG and can belong to other species.

- ITP + Oxaloacetate => CO2 + IDP + Phosphoenolpyruvate in the cytosol. Itp:Oxaloacetate Carboxy-Lyase (Adding Itp; Phosphoenolpyruvate-Forming) (EC 4.1.1.32), encoded by tbz:BK011_03200.
- Oxaloacetate + GTP <=> GDP + CO2 + Phosphoenolpyruvate in the cytosol. Gtp:Oxaloacetate Carboxy-Lyase (Adding Gtp;Phosphoenolpyruvate-Forming) (EC 4.1.1.32), encoded by tbz:BK011_03200.
- 2-Phospho-D-glycerate <=> H2O + Phosphoenolpyruvate in the cytosol. 14-3-2-protein (EC 4.2.1.11), encoded by chyo:CHH_0188.
- ATP + Oxaloacetate <=> ADP + CO2 + Phosphoenolpyruvate in the cytosol. ATP:oxaloacetate carboxy-lyase (transphosphorylating) (EC 4.1.1.49), encoded by chyo:CHH_1310.
- ADP + Phosphoenolpyruvate + H+ <=> ATP + Pyruvate in the cytosol. ATP:pyruvate 2-O-phosphotransferase (EC 2.7.1.40), encoded by chyo:CHH_1138.
- CoA + Pyruvate + 2 Oxidizedferredoxin <=> CO2 + Acetyl-CoA + H+ + 2 Reducedferredoxin in the cytosol. pyruvate synthase (EC 1.2.7.-, 1.2.7.1), encoded by chyo:CHH_1418 or chyo:CHH_0924 or chyo:CHH_0925.
- Dihydrolipoamide + Acetyl-CoA <=> S-Acetyldihydrolipoamide + CoA in the cytosol. DIHYDLIPACETRANS-RXN (EC 2.3.1.12), encoded by vmo:VMUT_1161.
- Pyruvate + TPP + H+ => CO2 + 2-Hydroxyethyl-ThPP in the cytosol. pyruvate dehydrogenase E1 component alpha subunit (EC 1.2.4.1, 2.2.1.6, 4.1.1.1), encoded by chyo:CHH_0751 or chyo:CHH_0752.
- 6-O-phosphonato-alpha-D-glucopyranose <=> 6-O-phosphonato-beta-D-fructofuranose in the cytosol. RXN-6182 (EC 5.3.1.9), encoded by bcw:Q7M_741 or chyo:CHH_0382.
- H2O + 1,6-di-O-phosphonato-beta-D-fructofuranose <=> Phosphate + 6-O-phosphonato-beta-D-fructofuranose in the cytosol. D-fructose 1,6-diphosphatase (EC 3.1.3.11), encoded by chyo:CHH_0722.
- 1,6-di-O-phosphonato-beta-D-fructofuranose <=> Glycerone-phosphate + Glyceraldehyde3-phosphate in the cytosol. 1,6-Diphosphofructose aldolase (EC 4.1.2.13), encoded by chyo:CHH_1184.
- Glyceraldehyde3-phosphate <=> Glycerone-phosphate in the cytosol. Triosephosphate Isomerase (EC 5.3.1.1), encoded by chyo:CHH_0332.
- NAD + Phosphate + Glyceraldehyde3-phosphate <=> NADH + H+ + 1,3-Bisphospho-D-glycerate in the cytosol. 3-phosphoglyceraldehyde dehydrogenase (EC 1.2.1.12, 1.2.1.59), encoded by chyo:CHH_0330.
- ATP + 3-Phosphoglycerate <=> ADP + 1,3-Bisphospho-D-glycerate in the cytosol. 3-PGK (EC 2.7.2.3), encoded by chyo:CHH_0331.
- Ethanol + NAD <=> NADH + H+ + Acetaldehyde in the cytosol. ALCOHOL-DEHYDROG-RXN (EC 1.1.1.1, 1.1.1.71), encoded by ncl:C5F47_06625 or rue:DT065_14120.
- 3-Phosphoglycerate <=> 2-Phospho-D-glycerate in the cytosol. 2-Phospho-D-glycerate 2,3-phosphomutase (EC 5.4.2.1, 5.4.2.11, 5.4.2.12), encoded by chyo:CHH_1370.
- Glucose-1-phosphate <=> D-glucose-6-phosphate in the cytosol. Phosphoglucomutase (EC 5.4.2.2, 5.4.2.5), encoded by stur:STURON_00823 or chyo:CHH_0405.
- D-glucose-6-phosphate <=> beta-D-Glucose 6-phosphate in the cytosol. Glucose-6-Phosphate Isomerase (EC 5.1.3.15, 5.3.1.9), encoded by bcw:Q7M_741 or chyo:CHH_0382.
- beta-D-Glucose 6-phosphate <=> D-fructose-6-phosphate in the cytosol. Glucose-6-Phosphate Isomerase (EC 5.3.1.9), encoded by bcw:Q7M_741 or chyo:CHH_0382.

Genes: tbz:BK011_03200, bcw:Q7M_741, chyo:CHH_0382, chyo:CHH_1184, chyo:CHH_0188, chyo:CHH_1310, chyo:CHH_1418, chyo:CHH_0924, chyo:CHH_0925, vmo:VMUT_1161, chyo:CHH_0751, chyo:CHH_0752, chyo:CHH_1138, chyo:CHH_0332, chyo:CHH_0330, ncl:C5F47_06625, rue:DT065_14120, chyo:CHH_0722, chyo:CHH_1370, stur:STURON_00823, chyo:CHH_0405, chyo:CHH_0331